One subsystem of Model Exported from COBRA Toolbox (emilpaulitz/PCM), a genome-scale metabolic model of Arabidopsis thaliana: 4 reactions and 6 genes.

reaction | equation | compartment | EC | gene rule | PMID
RuBisCO | O2, oxygen + Ribulose 1,5-bisphosphate + 3 rubisco carboxylation/oxygenation constraint → 2 H+, proton + 3-Phosphoglycerate + 2-Phosphoglycolate | chloroplast | 4.1.1.39 | (rbcL_GeneID:8890518_ribulose and RBCS1A) or (rbcL_GeneID:8890518_ribulose and RBCS3B) or (rbcL_GeneID:8890518_ribulose and RBCS2B) or (rbcL_GeneID:8890518_ribulose and RBCS1B) | -
2-phosphoglycolate phosphohydrolase | H2O, water + 2-Phosphoglycolate → Orthophosphate + Glycolate | chloroplast | 3.1.3.18 | lcl_NC_052405.1_prot_XP_008804176.3_1541 | -
D-glycerate:NAD+ 2-oxidoreductase | NADH + Hydroxypyruvate → NAD+ + Glycerate | chloroplast | 1.1.1.26, 1.1.1.29, 1.1.1.81 | - | -
GCEA kinase | Adenosine 5-triphosphate + Glycerate → Adenosine 5-diphosphate + H+, proton + 3-Phosphoglycerate | chloroplast | 2.7.1.31 | - | -

Subsystem: MetaCyc:photorespiration III